1490.0 (lanl/friendlyNets): genome-scale metabolic model of Paraclostridium bifermentans
File 1490.0.xml in the GitHub repository lanl/friendlyNets.

The model has 1008 reactions, 984 metabolites and 745 genes. Metabolites by compartment: cytosol 884, extracellular space 100.
The model file names no subsystems; reactions are grouped by the subsystem or pathway that their identifiers have in BiGG, VMH, KEGG or MetaCyc, so a group may be only a fragment of its pathway.

Subsystems (reactions, genes):
- Reactions with no subsystem: 214, 201
- Transport: 107, 125
- Exchange and demand reactions: 103, 0
- Purine metabolism: 63, 52
- Pyrimidine metabolism: 60, 39
- Porphyrin and chlorophyll metabolism: 34, 28
- Fatty acid biosynthesis: 23, 10
- Cysteine and methionine metabolism: 17, 17
- Arginine and proline metabolism: 17, 21
- Glycine, serine and threonine metabolism: 15, 19
- Nicotinate and nicotinamide metabolism: 15, 11
- Amino sugar and nucleotide sugar metabolism: 15, 13
- Folate biosynthesis: 14, 14
- Lysine biosynthesis: 13, 9
- Glycolysis / Gluconeogenesis: 13, 17
- Alanine, aspartate and glutamate metabolism: 12, 19
- Terpenoid backbone biosynthesis: 11, 8
- Pentose phosphate pathway: 11, 13
- Ubiquinone and other terpenoid-quinone biosynthesis: 11, 4
- Pantothenate and CoA biosynthesis: 10, 6
- One carbon pool by folate: 10, 9
- Phenylalanine, tyrosine and tryptophan biosynthesis: 10, 7
- Riboflavin metabolism: 9, 5
- Thiamine metabolism: 9, 8
- Galactose metabolism: 8, 11
- Propanoate metabolism: 7, 13
- Peptidoglycan biosynthesis: 6, 4
- Glycerophospholipid metabolism: 6, 6
- Glycerolipid metabolism: 6, 9
- Fatty acid elongation: 6, 1
- Glyoxylate and dicarboxylate metabolism: 6, 6
- Pyruvate metabolism: 6, 9
- Biotin metabolism: 6, 4
- biotin biosynthesis I: 6, 5
- Histidine metabolism: 5, 6
- Nitrogen metabolism: 5, 7
- Fructose and mannose metabolism: 5, 6
- molybdenum cofactor biosynthesis: 5, 7
- Methane metabolism: 4, 4
- superpathway of chorismate metabolism: 4, 1
- Vitamin B6 metabolism: 4, 2
- Valine, leucine and isoleucine degradation: 4, 3
- Starch and sucrose metabolism: 3, 5
- Citrate cycle (TCA cycle): 3, 12
- Streptomycin biosynthesis: 3, 6
- Sulfur metabolism: 3, 5
- Butanoate metabolism: 3, 4
- D-Glutamine and D-glutamate metabolism: 3, 3
- 6-hydroxymethyl-dihydropterin diphosphate biosynthesis II (Methanocaldococcus): 3, 0
- ubiquinol-8 biosynthesis (eukaryotic): 3, 0
- glycine biosynthesis II: 3, 0
- Fatty Acid Degradation: 2, 1
- Phenylalanine metabolism: 2, 8
- Carbon fixation in photosynthetic organisms: 2, 3
- Pentose and glucuronate interconversions: 2, 5
- Lipoic acid metabolism: 2, 1
- Tryptophan metabolism: 2, 1
- adenosylcobalamin biosynthesis II (aerobic): 2, 2
- D-Alanine metabolism: 2, 4
- beta-Alanine metabolism: 2, 2
- thiazole biosynthesis II (aerobic bacteria): 2, 2
- bis(guanylyl molybdenum cofactor) biosynthesis: 2, 2
- reductive acetyl coenzyme A pathway I (homoacetogenic bacteria): 2, 3
- L-methionine biosynthesis I: 2, 0
- superpathway of (Kdo)2-lipid A biosynthesis: 1, 1
- (aminomethyl)phosphonate degradation: 1, 1
- Taurine and hypotaurine metabolism: 1, 1
- L-lysine biosynthesis I: 1, 1
- glycerol degradation I: 1, 2
- superoxide radicals degradation: 1, 3
- Aminoacyl-tRNA biosynthesis: 1, 1
- rubber biosynthesis: 1, 2
- glycerol degradation V: 1, 1
- Glutathione metabolism: 1, 6
- ATP biosynthesis: 1, 10
- superpathway of methylglyoxal degradation: 1, 1
- aerobic respiration I (cytochrome c): 1, 2
- ophiobolin F biosynthesis: 1, 1
- Selenocompound metabolism: 1, 1
- Benzoate degradation: 1, 1
- Tyrosine metabolism: 1, 1
- Lipopolysaccharide biosynthesis: 1, 2
- 9-decynoate biosynthesis: 1, 2
- sedoheptulose bisphosphate bypass: 1, 1
- thiamine diphosphate biosynthesis I (E. coli): 1, 2
- base-degraded thiamine salvage: 1, 1
- cytidylyl molybdenum cofactor biosynthesis: 1, 1
- prenylated FMNH2 biosynthesis: 1, 1
- biotin biosynthesis II: 1, 1
- thiazole biosynthesis I (facultative anaerobic bacteria): 1, 1
- guanylyl molybdenum cofactor biosynthesis: 1, 2
- pyruvate fermentation to acetate and lactate I: 1, 1
- bis(tungstenpterin) cofactor biosynthesis: 1, 2
- methylerythritol phosphate pathway I: 1, 1
- UDP-N-acetyl-beta-L-fucosamine biosynthesis: 1, 3
- glycogen degradation I: 1, 1
- Lysine degradation: 1, 0
- Valine, leucine and isoleucine biosynthesis: 1, 0
- L-lysine degradation VII: 1, 0
- poly(ribitol phosphate) wall teichoic acid biosynthesis I (B. subtilis): 1, 0
- enterobacterial common antigen biosynthesis: 1, 0
- trehalose biosynthesis I: 1, 0
- pyridoxal 5'-phosphate biosynthesis II: 1, 0
- L-cysteine degradation II: 1, 0

Biomass reaction biomass: 0.00719528 Siroheme + 0.00719528 Mn2+ + 0.00309563 glycerol teichoic acid (n=45), linked, unsubstituted + 0.0251172 Phosphatidylglycerol dioctadecanoyl + 0.00719528 Sulfate + 0.00309563 Stearoyllipoteichoic acid (n=24), linked, glucose substituted + 0.0251172 phosphatidylethanolamine dioctadecanoyl + 0.00719528 Fe2+ + 0.00719528 Heme + 0.0251172 Stearoylcardiolipin (B. subtilis) + 0.00309563 Stearoyllipoteichoic acid (n=24), linked, N-acetyl-D-glucosamine + 0.00309563 glycerol teichoic acid (n=45), linked, D-ala substituted + 0.00309563 tcam + 0.00719528 Zn2+ + 0.307716 L-Valine + 0.270429 L-Isoleucine + 0.00309563 glycerol teichoic acid (n=45), linked, glucose substituted + 0.0116907 dGTP + 0.00719528 S-Adenosyl-L-methionine + 0.409331 Glycine + 0.176189 L-Phenylalanine + RNA transcription + Protein biosynthesis + 0.161028 L-Proline + 0.00719528 Calomide + 0.00719528 Tetrahydrofolate + 0.00719528 FAD + 0.0544956 L-Tryptophan + 0.0151845 TTP + 0.0424026 GTP + 0.11104 L-Tyrosine + 0.186842 L-Threonine + 0.00309563 Stearoyllipoteichoic acid (n=24), linked, unsubstituted + 0.267561 L-Alanine + 0.0261242 CTP + 0.261005 L-Glutamine + 41.2914 ATP + 0.00719528 NADP + 0.056954 L-Cysteine + 0.00719528 BIOT + 0.193398 L-Arginine + 0.00719528 Putrescine + 0.34746 L-Leucine + 0.00719528 UDP-N-acetylglucosamine + 0.00719528 CoA + 0.00719528 ACP + 0.00719528 Spermidine + 0.148326 L-Aspartate + 0.00719528 TPP + 0.00719528 Mg + 0.00309563 Bactoprenyl diphosphate + 0.00719528 NAD + DNA replication + 0.261005 L-Glutamate + 0.00309563 Peptidoglycan polymer (n subunits) + 0.0151845 dATP + 0.00719528 FMN + 0.00719528 Ca2+ + 0.00719528 K+ + 0.216753 L-Serine + 0.00719528 GSH + 0.00719528 Menaquinone 8 + 0.148326 L-Asparagine + 41.257 H+ + 0.00309563 Stearoyllipoteichoic acid (n=24), linked, D-alanine substituted + 0.0819482 L-Histidine + 0.113498 L-Methionine + 0.00719528 Cl- + 0.0116907 dCTP + 0.00719528 Riboflavin + 0.0282247 UTP + 0.00719528 5-Methyltetrahydrofolate + 0.00719528 fe3 + 0.323695 L-Lysine + 0.00719528 10-Formyltetrahydrofolate + 0.00719528 Ubiquinone-8 + 0.00719528 Co2+ + 0.00719528 Cu2+ + 0.00719528 Pyridoxal phosphate + 0.00719528 2-Demethylmenaquinone 8 => Biomass + 0.00719528 Cobinamide + 41.2498 Phosphate + 0.00719528 apo-ACP + 0.00719528 Dimethylbenzimidazole + 41.257 ADP + 0.0123825 Peptidoglycan polymer (n-1 subunits) + 45.354 H2O + 0.184897 PPi